D-Glutamine and D-glutamate metabolism in Amycolatopsis benzoatilytica AK 16/65
Subsystem of 1089544.3 (emmamglass/ProbioticsAndWomensHealth), a genome-scale metabolic model of Amycolatopsis benzoatilytica AK 16/65. It holds 4 reactions and 5 genes.
The model file names no subsystems; reactions are grouped by the subsystem or pathway that their identifiers have in BiGG, VMH, KEGG or MetaCyc, so a group may be only a fragment of its pathway.
The model names genes by KEGG entries, such as ndk:I601_2734. These are probably homologs, not this organism's own genes.

1. UDP-N-acetylmuramate:L-alanine ligase (ADP-forming) (rxn02286_c), EC 6.3.2.8
   UDP-MurNAc + ATP + L-Alanine → ADP + Phosphate + H+ + UDP-N-acetylmuramoyl-L-alanine  (cytosol)
   Genes: ndk:I601_2734 or amyc:CU254_24605

2. UDP-N-acetylmuramoyl-L-alanine:D-glutamate ligase(ADP-forming) (rxn02008_c), EC 6.3.2.9
   UDP-N-acetylmuramoyl-L-alanine + D-Glutamate + ATP → UDP-N-acetylmuramoyl-L-alanyl-D-glutamate + ADP + Phosphate + H+  (cytosol)
   Genes: amyc:CU254_24620

3. D-Glutamine amidohydrolase (rxn01153_c), EC 3.5.1.2, 3.5.1.35, 3.5.1.38
   D-Glutamine + H2O → NH3 + D-Glutamate  (cytosol)
   Genes: aii:E4K63_00950

4. Glutamate Racemase (rxn00193_c), EC 5.1.1.3
   L-Glutamate ⇌ D-Glutamate  (cytosol)
   Genes: amyc:CU254_31000

Genes: amyc:CU254_24620, ndk:I601_2734, amyc:CU254_24605, aii:E4K63_00950, amyc:CU254_31000